De Novo Triacylglycerol Biosynthesis TG(16:1(9Z)/18:0/18:4(6Z,9Z,12Z,15Z)) (SMP0074253, PW075269)

Organism: Bos taurus
Category: Metabolic

Summary
A triglyceride (TG, triacylglycerol, TAG, or triacylglyceride) is an ester derived from glycerol and three fatty acids. Triglycerides are the main constituents of body fat in humans and other animals, as well as vegetable fat. They are also present in the blood to enable the bidirectional transference of adipose fat and blood glucose from the liver, and are a major component of human skin oils (Wikipedia). De novo biosynthesis of triglycerides is also known as the phosphatidic acid pathway, and it is mainly associated with the liver and adipose tissue. All membrane-localized enzymes are coloured dark green in the image. First, dihydroxyacetone phosphate (or glycerone phosphate) from glycolysis is used by the cytosolic enzyme glycerol-3-phosphate dehydrogenase [NAD(+)] to synthesize sn-glycerol 3-phosphate. Second, the mitochondrial outer membrane enzyme glycerol-3-phosphate acyltransferase esterifies an acyl-group to the sn-1 position of sn-glycerol 3-phosphate to form 1-acyl-sn-glycerol 3-phosphate (lysophosphatidic acid or LPA). The next three steps are localized to the endoplasmic reticulum membrane. The enzyme 1-acyl-sn-glycerol-3-phosphate acyltransferase converts LPA into phosphatidic acid (1,2-diacyl-sn-glycerol 3-phosphate) by esterifying an acyl-group to the sn-2 position of the glycerol backbone. Next, magnesium-dependent phosphatidate phosphatase catalyzes the conversion of phosphatidic acid into diacylglycerol. Last, the enzyme diacylglycerol O-acyltransferase synthesizes triacylglycerol from diacylglycerol and a fatty acyl-CoA.

Steps
1. NADH + Dihydroxyacetone phosphate + Hydrogen Ion => NAD + Glycerol 3-phosphate; catalysed by Glycerol-3-phosphate dehydrogenase [NAD(+)], cytoplasmic (GPD1)
2. Palmitoleyl-CoA + Glycerol 3-phosphate => Coenzyme A + LPA(16:1(9Z)/0:0); catalysed by Dihydroxyacetone phosphate acyltransferase (GNPAT)
3. Transport: LPA(16:1(9Z)/0:0) [Mitochondrial Outer Membrane] => LPA(16:1(9Z)/0:0) [Endoplasmic Reticulum Membrane]
4. Stearoyl-CoA + LPA(16:1(9Z)/0:0) => Coenzyme A + PA(16:1(9Z)/18:0); catalysed by 1-acyl-sn-glycerol-3-phosphate acyltransferase alpha (AGPAT1)
5. PA(16:1(9Z)/18:0) + Water => Phosphate + DG(16:1(9Z)/18:0/0:0); catalysed by Lipin 1 (LPIN1)
6. DG(16:1(9Z)/18:0/0:0) + Stearidonoyl-CoA => Coenzyme A + TG(16:1(9Z)/18:0/18:4(6Z,9Z,12Z,15Z)); catalysed by Diacylglycerol O-acyltransferase 1 (DGAT1)

Linked pathways
Glycolysis via Dihydroxyacetone phosphate

Proteins
Glycerol-3-phosphate dehydrogenase [NAD(+)], cytoplasmic (GPD1, Q5EA88); Dihydroxyacetone phosphate acyltransferase (GNPAT, A4IF87); Lipin 1 (LPIN1, E1BPE8); Diacylglycerol O-acyltransferase 1 (DGAT1, Q8MK44); 1-acyl-sn-glycerol-3-phosphate acyltransferase alpha (AGPAT1, Q95JH2)

Metabolites
Coenzyme A; DG(16:1(9Z)/18:0/0:0); Dihydroxyacetone phosphate; Glycerol 3-phosphate; Hydrogen Ion; LPA(16:1(9Z)/0:0); NAD; NADH; PA(16:1(9Z)/18:0); Palmitoleyl-CoA; Phosphate; Stearidonoyl-CoA; Stearoyl-CoA; TG(16:1(9Z)/18:0/18:4(6Z,9Z,12Z,15Z)); Water